# Purine metabolism - Klebsiella pneumoniae subsp. pneumoniae HS11286
KEGG pathway kpm00230
Organism: Klebsiella pneumoniae subsp. pneumoniae HS11286 (Prokaryotes > Bacteria > Enterobacteria > Klebsiella)
Genes are placed on KEGG's reference pathway by orthology. The organism may not use every step.
Class: Metabolism > Nucleotide metabolism

[De novo purine biosynthesis, PRPP + glutamine => IMP (module M00048, complete in this genome)]
1) 5-Phospho-alpha-D-ribose 1-diphosphate + L-Glutamine => 5-Phosphoribosylamine. 5-Phosphoribosylamine + Diphosphate + L-Glutamate <=> L-Glutamine + 5-Phospho-alpha-D-ribose 1-diphosphate + H2O (R01072, EC 2.4.2.14). Catalysed by amidophosphoribosyltransferase: KPHS_37710.
2) 5-Phosphoribosylamine => 5'-Phosphoribosylglycinamide. ATP + 5-Phosphoribosylamine + Glycine <=> ADP + Orthophosphate + 5'-Phosphoribosylglycinamide (R04144, EC 6.3.4.13). Catalysed by phosphoribosylamine---glycine ligase: KPHS_02250.
3) 5'-Phosphoribosylglycinamide => 5'-Phosphoribosyl-N-formylglycinamide. 10-Formyltetrahydrofolate + 5'-Phosphoribosylglycinamide <=> Tetrahydrofolate + 5'-Phosphoribosyl-N-formylglycinamide (R04325, EC 2.1.2.2). Catalysed by phosphoribosylglycinamide formyltransferase 1: KPHS_38980. Alternatively: Formate + ATP + 5'-Phosphoribosylglycinamide <=> ADP + Orthophosphate + 5'-Phosphoribosyl-N-formylglycinamide (R06974, EC 6.3.1.21). Catalysed by phosphoribosylglycinamide formyltransferase 2: KPHS_33820.
4) 5'-Phosphoribosyl-N-formylglycinamide => 2-(Formamido)-N1-(5'-phosphoribosyl)acetamidine. ATP + 5'-Phosphoribosyl-N-formylglycinamide + L-Glutamine + H2O <=> ADP + Orthophosphate + 2-(Formamido)-N1-(5'-phosphoribosyl)acetamidine + L-Glutamate (R04463, EC 6.3.5.3). Catalysed by phosphoribosylformylglycinamidine synthase: KPHS_39530.
5) 2-(Formamido)-N1-(5'-phosphoribosyl)acetamidine => Aminoimidazole ribotide. ATP + 2-(Formamido)-N1-(5'-phosphoribosyl)acetamidine <=> ADP + Orthophosphate + Aminoimidazole ribotide (R04208, EC 6.3.3.1). Catalysed by phosphoribosylformylglycinamidine cyclo-ligase: KPHS_38970.
6) Aminoimidazole ribotide => 5-Carboxyamino-1-(5-phospho-D-ribosyl)imidazole. ATP + Aminoimidazole ribotide + HCO3- <=> ADP + Orthophosphate + 5-Carboxyamino-1-(5-phospho-D-ribosyl)imidazole (R07404, EC 6.3.4.18). Catalysed by 5-(carboxyamino)imidazole ribonucleotide synthase: KPHS_12260.
7) 5-Carboxyamino-1-(5-phospho-D-ribosyl)imidazole <=> 1-(5-Phospho-D-ribosyl)-5-amino-4-imidazolecarboxylate (R07405, EC 5.4.99.18). Catalysed by 5-(carboxyamino)imidazole ribonucleotide mutase: KPHS_12270.
8) 1-(5-Phospho-D-ribosyl)-5-amino-4-imidazolecarboxylate <=> 1-(5'-Phosphoribosyl)-5-amino-4-(N-succinocarboxamide)-imidazole. ATP + 1-(5-Phospho-D-ribosyl)-5-amino-4-imidazolecarboxylate + L-Aspartate <=> ADP + Orthophosphate + 1-(5'-Phosphoribosyl)-5-amino-4-(N-succinocarboxamide)-imidazole (R04591, EC 6.3.2.6). Catalysed by phosphoribosylaminoimidazole-succinocarboxamide synthase: KPHS_38820.
9) 1-(5'-Phosphoribosyl)-5-amino-4-(N-succinocarboxamide)-imidazole <=> 1-(5'-Phosphoribosyl)-5-amino-4-imidazolecarboxamide. 1-(5'-Phosphoribosyl)-5-amino-4-(N-succinocarboxamide)-imidazole <=> Fumarate + 1-(5'-Phosphoribosyl)-5-amino-4-imidazolecarboxamide (R04559, EC 4.3.2.2). Catalysed by adenylosuccinate lyase: KPHS_20160.
10) 1-(5'-Phosphoribosyl)-5-amino-4-imidazolecarboxamide => 1-(5'-Phosphoribosyl)-5-formamido-4-imidazolecarboxamide. 10-Formyltetrahydrofolate + 1-(5'-Phosphoribosyl)-5-amino-4-imidazolecarboxamide <=> Tetrahydrofolate + 1-(5'-Phosphoribosyl)-5-formamido-4-imidazolecarboxamide (R04560, EC 2.1.2.3). Catalysed by phosphoribosylaminoimidazolecarboxamide formyltransferase / IMP cyclohydrolase: KPHS_02260.
11) 1-(5'-Phosphoribosyl)-5-formamido-4-imidazolecarboxamide <=> IMP. IMP + H2O <=> 1-(5'-Phosphoribosyl)-5-formamido-4-imidazolecarboxamide (R01127, EC 3.5.4.10). Catalysed by phosphoribosylaminoimidazolecarboxamide formyltransferase / IMP cyclohydrolase: KPHS_02260.

[Guanine ribonucleotide biosynthesis, IMP => GDP,GTP (module M00050, complete in this genome)]
1) IMP => Xanthosine 5'-phosphate. IMP + NAD+ + H2O <=> Xanthosine 5'-phosphate + NADH + H+ (R01130, EC 1.1.1.205). Catalysed by IMP dehydrogenase: KPHS_39090.
2) Xanthosine 5'-phosphate => GMP. ATP + Xanthosine 5'-phosphate + Ammonia <=> AMP + Diphosphate + GMP (R01230, EC 6.3.5.2). Catalysed by GMP synthase (glutamine-hydrolysing): KPHS_27330, KPHS_27700, KPHS_39070. Alternatively: ATP + Xanthosine 5'-phosphate + L-Glutamine + H2O <=> AMP + Diphosphate + GMP + L-Glutamate (R01231, EC 6.3.5.2). Catalysed by GMP synthase (glutamine-hydrolysing): KPHS_27330, KPHS_27700, KPHS_39070.
3) GMP <=> GDP. ATP + GMP <=> ADP + GDP (R00332, EC 2.7.4.8). Catalysed by guanylate kinase: KPHS_51620.
4) GDP <=> GTP. ATP + GDP <=> ADP + GTP (R00330, EC 2.7.4.6). Catalysed by nucleoside-diphosphate kinase: KPHS_39200.

[Adenine ribonucleotide biosynthesis, IMP => ADP,ATP (module M00049, complete in this genome)]
1) IMP => N6-(1,2-Dicarboxyethyl)-AMP. GTP + IMP + L-Aspartate <=> GDP + Orthophosphate + N6-(1,2-Dicarboxyethyl)-AMP (R01135, EC 6.3.4.4). Catalysed by adenylosuccinate synthase: KPHS_04230.
2) N6-(1,2-Dicarboxyethyl)-AMP => AMP. N6-(1,2-Dicarboxyethyl)-AMP <=> Fumarate + AMP (R01083, EC 4.3.2.2). Catalysed by adenylosuccinate lyase: KPHS_20160.
3) AMP <=> ADP. ATP + AMP <=> 2 ADP (R00127, EC 2.7.4.3). Catalysed by adenylate kinase: KPHS_12020.
4) ADP <=> ATP. ATP + NDP <=> ADP + Nucleoside triphosphate (R00331, EC 2.7.4.6). Catalysed by nucleoside-diphosphate kinase: KPHS_39200.

[Deoxyribonucleotide biosynthesis, ADP/GDP/CDP/UDP => dATP/dGTP/dCTP/dUTP (module M00053, complete in this genome)]
1) ADP => dADP. dADP + Thioredoxin disulfide + H2O <=> Thioredoxin + ADP (R02017, EC 1.17.4.1). Catalysed by ribonucleoside-diphosphate reductase alpha chain: KPHS_37080, KPHS_40790, KPHS_p101300; ribonucleoside-diphosphate reductase beta chain: KPHS_37090, KPHS_40800, KPHS_p101290.
2) dADP <=> dATP. ATP + dADP <=> ADP + dATP (R01137, EC 2.7.4.6). Catalysed by nucleoside-diphosphate kinase: KPHS_39200.
3) New starting compound: GDP => dGDP. dGDP + Thioredoxin disulfide + H2O <=> GDP + Thioredoxin (R02019, EC 1.17.4.1). Catalysed by ribonucleoside-diphosphate reductase alpha chain: KPHS_37080, KPHS_40790, KPHS_p101300; ribonucleoside-diphosphate reductase beta chain: KPHS_37090, KPHS_40800, KPHS_p101290.
4) dGDP <=> dGTP. ATP + dGDP <=> ADP + dGTP (R01857, EC 2.7.4.6). Catalysed by nucleoside-diphosphate kinase: KPHS_39200.
5) New starting compound: CDP => dCDP. dCDP + Thioredoxin disulfide + H2O <=> Thioredoxin + CDP (R02024, EC 1.17.4.1). Catalysed by ribonucleoside-diphosphate reductase alpha chain: KPHS_37080, KPHS_40790, KPHS_p101300; ribonucleoside-diphosphate reductase beta chain: KPHS_37090, KPHS_40800, KPHS_p101290.
6) dCDP => dCTP. ATP + dCDP <=> ADP + dCTP (R02326, EC 2.7.4.6). Catalysed by nucleoside-diphosphate kinase: KPHS_39200.
7) New starting compound: UDP => dUDP. dUDP + Thioredoxin disulfide + H2O <=> Thioredoxin + UDP (R02018, EC 1.17.4.1). Catalysed by ribonucleoside-diphosphate reductase alpha chain: KPHS_37080, KPHS_40790, KPHS_p101300; ribonucleoside-diphosphate reductase beta chain: KPHS_37090, KPHS_40800, KPHS_p101290.
8) dUDP => dUTP. ATP + dUDP <=> ADP + dUTP (R02331, EC 2.7.4.6). Catalysed by nucleoside-diphosphate kinase: KPHS_39200.

[Purine degradation, xanthine => urea (module M00546, partly present)]
1) Xanthine => Urate. Reaction R02103 or R02107. No gene is listed for this step.
2) Urate => 5-Hydroxyisourate. Urate + NADH + H+ + Oxygen <=> 5-Hydroxyisourate + NAD+ + H2O (R09514, EC 1.14.13.113). Catalysed by FAD-dependent urate hydroxylase: KPHS_25970.
3) 5-Hydroxyisourate => 5-Hydroxy-2-oxo-4-ureido-2,5-dihydro-1H-imidazole-5-carboxylate. 5-Hydroxyisourate + H2O <=> 5-Hydroxy-2-oxo-4-ureido-2,5-dihydro-1H-imidazole-5-carboxylate (R06601, EC 3.5.2.17). Catalysed by 5-hydroxyisourate hydrolase: KPHS_12940, KPHS_26000.
4) 5-Hydroxy-2-oxo-4-ureido-2,5-dihydro-1H-imidazole-5-carboxylate => (S)-Allantoin. 5-Hydroxy-2-oxo-4-ureido-2,5-dihydro-1H-imidazole-5-carboxylate <=> (S)-Allantoin + CO2 (R06604, EC 4.1.1.97). Catalysed by 2-oxo-4-hydroxy-4-carboxy-5-ureidoimidazoline decarboxylase: KPHS_25990.
5) (S)-Allantoin <=> Allantoate. (S)-Allantoin + H2O <=> Allantoate (R02425, EC 3.5.2.5). Catalysed by allantoinase: KPHS_27410.
6) Allantoate <=> Urea. Reaction R02422. No gene is listed for this step.

[Adenine ribonucleotide degradation, AMP => Urate (module M00958, partly present)]
1) AMP => IMP. Reaction R00181. No gene is listed for this step.
2) IMP => Inosine. IMP + H2O <=> Inosine + Orthophosphate (R01126, EC 3.1.3.5, 3.1.3.-). Catalysed by 5'-nucleotidase: KPHS_15290; 5'/3'-nucleotidase: KPHS_41810; 5'-nucleotidase / UDP-sugar diphosphatase: KPHS_12090; GMP/IMP 5'-nucleotidase: KPHS_49210.
3) From the substrate of step 1: AMP => Adenosine. AMP + H2O <=> Adenosine + Orthophosphate (R00183, EC 3.1.3.5). Catalysed by 5'-nucleotidase: KPHS_15290; 5'/3'-nucleotidase: KPHS_41810; 5'-nucleotidase / UDP-sugar diphosphatase: KPHS_12090.
4) Adenosine => Inosine. Adenosine + H2O <=> Inosine + Ammonia (R01560, EC 3.5.4.4). Catalysed by adenosine deaminase: KPHS_29370; purine-nucleoside/S-methyl-5'-thioadenosine phosphorylase / adenosine deaminase: KPHS_30970, KPHS_39860.
5) Inosine <=> Hypoxanthine. Inosine + Orthophosphate <=> Hypoxanthine + alpha-D-Ribose 1-phosphate (R01863, EC 2.4.2.1). Catalysed by purine-nucleoside phosphorylase: KPHS_06930; purine-nucleoside/S-methyl-5'-thioadenosine phosphorylase / adenosine deaminase: KPHS_30970, KPHS_39860; purine/pyrimidine-nucleoside phosphorylase: KPHS_10730.
6) Hypoxanthine => Xanthine. Reaction R01768 or R01769. No gene is listed for this step.
7) Xanthine => Urate. Reaction R02103 or R02107. No gene is listed for this step.

[Guanine ribonucleotide degradation, GMP => Urate (module M00959, partly present)]
1) GMP => Guanosine. GMP + H2O <=> Guanosine + Orthophosphate (R01227, EC 3.1.3.5, 3.1.3.-). Catalysed by 5'-nucleotidase: KPHS_15290; 5'/3'-nucleotidase: KPHS_41810; 5'-nucleotidase / UDP-sugar diphosphatase: KPHS_12090; GMP/IMP 5'-nucleotidase: KPHS_49210.
2) Guanosine <=> Guanine. Guanosine + Orthophosphate <=> Guanine + alpha-D-Ribose 1-phosphate (R02147, EC 2.4.2.1). Catalysed by purine-nucleoside phosphorylase: KPHS_06930; purine-nucleoside/S-methyl-5'-thioadenosine phosphorylase / adenosine deaminase: KPHS_30970, KPHS_39860; purine/pyrimidine-nucleoside phosphorylase: KPHS_10730.
3) Guanine => Xanthine. Guanine + H2O <=> Xanthine + Ammonia (R01676, EC 3.5.4.3). Catalysed by guanine deaminase: KPHS_27450, KPHS_38030.
4) Xanthine => Urate. Reaction R02103 or R02107. No gene is listed for this step.

[Further reactions]
D-Ribose 5-phosphate => 5-Phospho-alpha-D-ribose 1-diphosphate. ATP + D-Ribose 5-phosphate <=> AMP + 5-Phospho-alpha-D-ribose 1-diphosphate (R01049, EC 2.7.6.1). Catalysed by ribose-phosphate pyrophosphokinase: KPHS_32370.
1-(5'-Phosphoribosyl)-5-amino-4-imidazolecarboxamide <=> 5-Amino-4-imidazolecarboxyamide. 1-(5'-Phosphoribosyl)-5-amino-4-imidazolecarboxamide + Diphosphate <=> 5-Amino-4-imidazolecarboxyamide + 5-Phospho-alpha-D-ribose 1-diphosphate (R04378, EC 2.4.2.7). Catalysed by adenine phosphoribosyltransferase: KPHS_11960.
AMP => Adenine. AMP + H2O <=> Adenine + D-Ribose 5-phosphate (R00182, EC 3.2.2.4). Catalysed by AMP nucleosidase: KPHS_35040; pyrimidine/purine-5'-nucleotide nucleosidase: KPHS_42150.
Adenine => Hypoxanthine. Adenine + H2O <=> Hypoxanthine + Ammonia (R01244, EC 3.5.4.2). Catalysed by adenine deaminase: KPHS_36150.
Hypoxanthine => IMP. IMP + Diphosphate <=> Hypoxanthine + 5-Phospho-alpha-D-ribose 1-diphosphate (R01132, EC 2.4.2.8). Catalysed by hypoxanthine phosphoribosyltransferase: KPHS_08600.
Adenine <=> Deoxyadenosine. Deoxyadenosine + Orthophosphate <=> Adenine + 2-Deoxy-D-ribose 1-phosphate (R02557, EC 2.4.2.1). Catalysed by purine-nucleoside phosphorylase: KPHS_06930.
dAMP <=> dADP. ATP + dAMP <=> ADP + dADP (R01547, EC 2.7.4.3). Catalysed by adenylate kinase: KPHS_12020.
dAMP <=> Deoxyadenosine. dAMP + H2O <=> Deoxyadenosine + Orthophosphate (R02088, EC 3.1.3.5, 3.1.3.89). Catalysed by 5'-nucleotidase: KPHS_15290; 5'/3'-nucleotidase: KPHS_41810; 5'-deoxynucleotidase: KPHS_37490; 5'-nucleotidase / UDP-sugar diphosphatase: KPHS_12090.
Deoxyadenosine => Deoxyinosine. Deoxyadenosine + H2O <=> Deoxyinosine + Ammonia (R02556, EC 3.5.4.4). Catalysed by adenosine deaminase: KPHS_29370.
Deoxyinosine <=> Hypoxanthine. Deoxyinosine + Orthophosphate <=> Hypoxanthine + 2-Deoxy-D-ribose 1-phosphate (R02748, EC 2.4.2.1). Catalysed by purine-nucleoside phosphorylase: KPHS_06930.
AMP <=> Adenine. AMP + Diphosphate <=> Adenine + 5-Phospho-alpha-D-ribose 1-diphosphate (R00190, EC 2.4.2.7). Catalysed by adenine phosphoribosyltransferase: KPHS_11960.
Inosine <=> IMP. ATP + Inosine <=> ADP + IMP (R01131, EC 2.7.1.73). Catalysed by inosine kinase: KPHS_12040.
Adenosine <=> Adenine. Adenosine + Orthophosphate <=> Adenine + alpha-D-Ribose 1-phosphate (R01561, EC 2.4.2.1). Catalysed by purine-nucleoside phosphorylase: KPHS_06930; purine-nucleoside/S-methyl-5'-thioadenosine phosphorylase / adenosine deaminase: KPHS_30970, KPHS_39860; purine/pyrimidine-nucleoside phosphorylase: KPHS_10730.
Xanthine => Xanthosine 5'-phosphate. Xanthosine 5'-phosphate + Diphosphate <=> Xanthine + 5-Phospho-alpha-D-ribose 1-diphosphate (R02142, EC 2.4.2.22, 2.4.2.8). Catalysed by hypoxanthine phosphoribosyltransferase: KPHS_08600; xanthine phosphoribosyltransferase: KPHS_09760.
Xanthosine 5'-phosphate => Xanthosine. Xanthosine 5'-phosphate + H2O <=> Xanthosine + Orthophosphate (R02719, EC 3.1.3.5). Catalysed by 5'-nucleotidase: KPHS_15290; 5'/3'-nucleotidase: KPHS_41810; 5'-nucleotidase / UDP-sugar diphosphatase: KPHS_12090.
Xanthosine <=> Xanthine. Xanthosine + Orthophosphate <=> Xanthine + alpha-D-Ribose 1-phosphate (R02297, EC 2.4.2.1). Catalysed by purine-nucleoside phosphorylase: KPHS_06930; purine/pyrimidine-nucleoside phosphorylase: KPHS_10730.
(S)-Allantoin <=> (R)(-)-Allantoin (R03925, EC 5.1.99.3). Catalysed by allantoin racemase: KPHS_27420.
Allantoate => (S)-Ureidoglycine. Allantoate + H2O <=> (S)-Ureidoglycine + Ammonia + CO2 (R02423, EC 3.5.3.9). Catalysed by allantoate deiminase: KPHS_27100.
Urea => HCO3- + Ammonia. Urea + 2 H2O <=> HCO3- + 2 Ammonia (R13420, EC 3.5.1.5). Catalysed by urease subunit alpha: KPHS_45980; urease subunit beta: KPHS_45970; urease subunit gamma: KPHS_45960.
Oxalureate => Oxamate + Carbamoyl phosphate. Carbamoyl phosphate + Oxamate <=> Orthophosphate + Oxalureate (R02937, EC 2.1.3.5). Catalysed by oxamate carbamoyltransferase: KPHS_27190, KPHS_27200.
Oxamate => Oxalate + Ammonia. Oxamate + H2O <=> Oxalate + Ammonia (R11617, EC 3.5.1.126). Catalysed by oxamate amidohydrolase: KPHS_27170.
(S)-Ureidoglycine => Glycine + Oxalureate. (S)-Ureidoglycine + Glyoxylate <=> Glycine + Oxalureate (R10908, EC 2.6.1.112). Catalysed by (S)-ureidoglycine---glyoxylate transaminase: KPHS_27110.
P1,P4-Bis(5'-adenosyl)tetraphosphate => ADP. P1,P4-Bis(5'-adenosyl)tetraphosphate + H2O <=> 2 ADP (R00125, EC 3.6.1.41). Catalysed by bis(5'-nucleosyl)-tetraphosphatase (symmetrical): KPHS_07580.
ATP => AMP. ATP + H2O <=> AMP + Diphosphate (R00087, EC 3.6.1.9). Catalysed by nucleoside triphosphate diphosphatase: KPHS_42020.
ATP => 3',5'-Cyclic AMP. ATP <=> 3',5'-Cyclic AMP + Diphosphate (R00089, EC 4.6.1.1). Catalysed by adenylate cyclase, class 1: KPHS_01500.
3',5'-Cyclic AMP => AMP. 3',5'-Cyclic AMP + H2O <=> AMP (R00191, EC 3.1.4.53). Catalysed by 3',5'-cyclic-AMP phosphodiesterase: KPHS_05340, KPHS_45730.
ATP => dATP. ATP + Formate <=> dATP + CO2 + H2O (R11634, EC 1.1.98.6). Catalysed by ribonucleoside-triphosphate reductase (formate): KPHS_04910.
GMP => IMP. IMP + Ammonia + NADP+ <=> GMP + NADPH + H+ (R01134, EC 1.7.1.7). Catalysed by GMP reductase: KPHS_08260.
GMP <=> Guanosine. ATP + Guanosine <=> ADP + GMP (R01228, EC 2.7.1.73). Catalysed by inosine kinase: KPHS_12040.
Guanine => GMP. GMP + Diphosphate <=> Guanine + 5-Phospho-alpha-D-ribose 1-diphosphate (R01229, EC 2.4.2.22, 2.4.2.8). Catalysed by hypoxanthine phosphoribosyltransferase: KPHS_08600; xanthine phosphoribosyltransferase: KPHS_09760.
dGTP => dGMP. dGTP + H2O <=> dGMP + Diphosphate (R01855, EC 3.6.1.-). Catalysed by XTP/dITP diphosphohydrolase: KPHS_44580.
dGMP <=> Deoxyguanosine. dGMP + H2O <=> Deoxyguanosine + Orthophosphate (R01968, EC 3.1.3.5, 3.1.3.89). Catalysed by 5'-nucleotidase: KPHS_15290; 5'/3'-nucleotidase: KPHS_41810; 5'-deoxynucleotidase: KPHS_37490; 5'-nucleotidase / UDP-sugar diphosphatase: KPHS_12090.
dGMP <=> dGDP. ATP + dGMP <=> ADP + dGDP (R02090, EC 2.7.4.8). Catalysed by guanylate kinase: KPHS_51620.
N6-Succino-2-amino-2'-deoxyadenylate => dZMP. N6-Succino-2-amino-2'-deoxyadenylate <=> dZMP + Fumarate (R12851, EC 4.3.2.2). Catalysed by adenylosuccinate lyase: KPHS_20160.
dZMP => dZDP. dZMP + ATP <=> dZDP + ADP (R12852, EC 2.7.4.8). Catalysed by guanylate kinase: KPHS_51620.
dZDP => dZTP. dZDP + ATP <=> dZTP + ADP (R12853, EC 2.7.4.6). Catalysed by nucleoside-diphosphate kinase: KPHS_39200.
Deoxyguanosine <=> Guanine. Deoxyguanosine + Orthophosphate <=> Guanine + 2-Deoxy-D-ribose 1-phosphate (R01969, EC 2.4.2.1). Catalysed by purine-nucleoside phosphorylase: KPHS_06930.
dGTP => Deoxyguanosine. dGTP + H2O <=> Deoxyguanosine + Triphosphate (R01856, EC 3.1.5.1). Catalysed by dGTPase: KPHS_09090.
GTP => GMP. GTP + H2O <=> GMP + Diphosphate (R00426, EC 3.6.1.9). Catalysed by nucleoside triphosphate diphosphatase: KPHS_42020.
GTP => Guanosine 3'-diphosphate 5'-triphosphate. ATP + GTP <=> AMP + Guanosine 3'-diphosphate 5'-triphosphate (R00429, EC 2.7.6.5). Catalysed by GTP pyrophosphokinase: KPHS_42030; GTP diphosphokinase / guanosine-3',5'-bis(diphosphate) 3'-diphosphatase: KPHS_51640.
Guanosine 3'-diphosphate 5'-triphosphate <=> Guanosine 3',5'-bis(diphosphate). Guanosine 3'-diphosphate 5'-triphosphate + H2O <=> Guanosine 3',5'-bis(diphosphate) + Orthophosphate (R03409, EC 3.6.1.11, 3.6.1.40). Catalysed by exopolyphosphatase / guanosine-5'-triphosphate,3'-diphosphate pyrophosphatase: KPHS_01270, KPHS_39000.
Guanosine 3',5'-bis(diphosphate) <=> GDP. Guanosine 3',5'-bis(diphosphate) + H2O <=> GDP + Diphosphate (R00336, EC 3.1.7.2). Catalysed by GTP diphosphokinase / guanosine-3',5'-bis(diphosphate) 3'-diphosphatase: KPHS_51640.
GTP => 3',5'-Cyclic GMP. GTP <=> 3',5'-Cyclic GMP + Diphosphate (R00434, EC 4.6.1.1). Catalysed by adenylate cyclase, class 1: KPHS_01500.
GTP => dGTP. GTP + Formate <=> dGTP + CO2 + H2O (R11633, EC 1.1.98.6). Catalysed by ribonucleoside-triphosphate reductase (formate): KPHS_04910.
ITP => IDP. ITP + H2O <=> IDP + Orthophosphate (R00719, EC 3.6.1.73). Catalysed by inosine/xanthosine triphosphatase: KPHS_07020.
IDP <=> ITP. ATP + IDP <=> ADP + ITP (R00722, EC 2.7.4.6). Catalysed by nucleoside-diphosphate kinase: KPHS_39200.
ITP => IMP. ITP + H2O <=> IMP + Diphosphate (R00720, EC 3.6.1.66). Catalysed by XTP/dITP diphosphohydrolase: KPHS_44580; nucleoside triphosphate diphosphatase: KPHS_42020.
ADP-ribose => D-Ribose 5-phosphate. ADP-ribose + H2O <=> AMP + D-Ribose 5-phosphate (R01054, EC 3.6.1.13, 3.6.1.-). Catalysed by ADP-ribose diphosphatase: KPHS_45750, KPHS_51940; ADP compounds hydrolase: KPHS_49190.
alpha-D-Ribose 1-phosphate <=> D-Ribose 5-phosphate (R01057, EC 5.4.2.2, 5.4.2.7). Catalysed by phosphoglucomutase: KPHS_15440; phosphopentomutase: KPHS_06920.
XTP => Xanthosine 5'-phosphate. XTP + H2O <=> Xanthosine 5'-phosphate + Diphosphate (R02720, EC 3.6.1.66). Catalysed by XTP/dITP diphosphohydrolase: KPHS_44580.
dIDP <=> dITP. ATP + dIDP <=> ADP + dITP (R03530, EC 2.7.4.6). Catalysed by nucleoside-diphosphate kinase: KPHS_39200.
dITP => 2'-Deoxyinosine 5'-phosphate. dITP + H2O <=> 2'-Deoxyinosine 5'-phosphate + Diphosphate (R03531, EC 3.6.1.66). Catalysed by XTP/dITP diphosphohydrolase: KPHS_44580.
2',3'-Cyclic AMP => 3'-AMP. 2',3'-Cyclic AMP + H2O <=> 3'-AMP (R03537, EC 3.1.4.16). Catalysed by 2',3'-cyclic-nucleotide 2'-phosphodiesterase / 3'-nucleotidase: KPHS_04520.
3'-AMP => Adenosine. 3'-AMP + H2O <=> Adenosine + Orthophosphate (R01562, EC 3.1.3.6). Catalysed by 2',3'-cyclic-nucleotide 2'-phosphodiesterase / 3'-nucleotidase: KPHS_04520; 5'/3'-nucleotidase: KPHS_41810.
2',3'-Cyclic GMP => Guanosine 3'-phosphate. 2',3'-Cyclic GMP + H2O <=> Guanosine 3'-phosphate (R05135, EC 3.1.4.16). Catalysed by 2',3'-cyclic-nucleotide 2'-phosphodiesterase / 3'-nucleotidase: KPHS_04520.
Guanosine 3'-phosphate => Guanosine. Guanosine 3'-phosphate + H2O <=> Guanosine + Orthophosphate (R02148, EC 3.1.3.6). Catalysed by 2',3'-cyclic-nucleotide 2'-phosphodiesterase / 3'-nucleotidase: KPHS_04520; 5'/3'-nucleotidase: KPHS_41810.
Sulfate => Adenylyl sulfate. ATP + Sulfate <=> Diphosphate + Adenylyl sulfate (R00529, EC 2.7.7.4). Catalysed by sulfate adenylyltransferase subunit 1: KPHS_41880; sulfate adenylyltransferase subunit 2: KPHS_41890.
Adenylyl sulfate => 3'-Phosphoadenylyl sulfate. ATP + Adenylyl sulfate <=> ADP + 3'-Phosphoadenylyl sulfate (R00509, EC 2.7.1.25). Catalysed by adenylylsulfate kinase: KPHS_41870.

[Modules complete in this genome]
De novo purine biosynthesis, PRPP + glutamine => IMP (M00048)
Adenine ribonucleotide biosynthesis, IMP => ADP,ATP (M00049)
Guanine ribonucleotide biosynthesis, IMP => GDP,GTP (M00050)
Deoxyribonucleotide biosynthesis, ADP/GDP/CDP/UDP => dATP/dGTP/dCTP/dUTP (M00053)
PRPP biosynthesis, ribose-5P => PRPP (M00005)
